AGORA2 Streptococcus mutans TCI 86: Tetrahydrobiopterin metabolism
Organism: Streptococcus mutans TCI 86
3 reactions and 3 genes.

1. 6, 7-Dihydropteridine Reductase, EC 1.5.1.34
   6,7-dihydrobiopterin + H+ + NADH -> NAD+ + 5,6,7,8-tetrahydrobiopterin  (cytosol)
   Genes: K5I_RS0105525 or K5I_RS0106975

2. GTP Cyclohydrolase I, EC 3.5.4.16
   GTP + H2O -> 7,8-dihydroneopterin 3-triphosphate(4-) + Formate + H+  (cytosol)
   Genes: K5I_RS0104220

3. NADPH:6, 7-Dihydropteridine Oxidoreductase Ec:1.5.1.34
   6,7-dihydrobiopterin + H+ + NADPH -> NADP+ + 5,6,7,8-tetrahydrobiopterin  (cytosol)
   Genes: K5I_RS0106975 or K5I_RS0105525